One subsystem of Reference model reut, a genome-scale metabolic model of Cupriavidus necator H16: 5 reactions and 2 genes.

- H2O + 2-Chloro-4-hydroxy-6-amino-1,3,5-triazine → Ammelide + hcl + H+ in the cytosol. hydroxyatrazine ethylaminohydrolase (EC 3.5.99.3), encoded by H16_A1363.
- Hydroxyatrazine + H2O + H+ → Ethylamine + N-Isopropylammelide in the cytosol. hydroxyatrazine ethylaminohydrolase (EC 3.5.99.3), encoded by H16_A1363.
- H2O + H+ + Cyromazine → Ammonium + N-Cyclopropylammeline in the cytosol. Ncyclopropylmelamine deaminase (EC 3.5.4.-), encoded by H16_B0862.
- H2O + N-Cyclopropylammeline + H+ → Ammonium + N-Cyclopropylammelide in the cytosol. Ncyclopropylammeline deaminase (EC 3.5.4.-), encoded by H16_B0862.
- H2O + N-Cyclopropylammelide + H+ → Cyclopropylamine + Cyanuric acid in the cytosol. Ncyclopropylammelide alkylamino hydrolase (EC 3.5.4.-), encoded by H16_B0862.

Subsystem: Atrazine degradation